Carbohydrate Metabolism in an organism or community that the file does not name
Subsystem of SRR9219929.asm1 (Gibbons-Lab/2021_microbiome_course_data), a genome-scale metabolic model of an organism or community that the file does not name. It holds 9 reactions and 7 genes.
The model file names no subsystems; reactions are grouped by the subsystem or pathway that their identifiers have in BiGG, VMH, KEGG or MetaCyc, so a group may be only a fragment of its pathway.

1. 6-phospho-beta-galactosidase (6PGALSZ_1)
   H2O + Lactose-6-phosphate ⇌ D-Galactose 6-phosphate + Beta-D-Glucose  (cytosol)
   Genes: k141_19_15

2. ATP D-glucose 6-phosphotransferase (GLCBPP)
   ATP + Beta-D-Glucose → ADP + Beta D glucose 6 phosphate + H+  (cytosol)
   Genes: k141_207_10

3. Arbutin 6-phosphate glucohydrolase (AB6PGH_1)
   Arbutin 6-phosphate + H2O → Beta D glucose 6 phosphate + Hydroquinone  (cytosol)
   Genes: k141_19_15

4. N-acetyl-D-mannosamine kinase (AMANK_1)
   N-Acetyl-D-mannosamine + ATP → N-Acetyl-D-mannosamine 6-phosphate + ADP + H+  (cytosol)
   Genes: k141_207_11

5. Aldose 1-epimerase (GalMr), EC 5.1.3.3
   Alpha D-glucose ⇌ D-Glucose  (cytosol)
   Genes: k141_193_2
   MetaNetX MNXR137960

6. Hexokinase (D-glucose:ATP) (HEX1_1)
   ATP + D-Glucose → ADP + D-Glucose 6-phosphate + H+  (cytosol)
   Genes: k141_207_10

7. Hexokinase (D-fructose:ATP) (HEX7_1)
   ATP + D-Fructose → ADP + D-Fructose 6-phosphate + H+  (cytosol)
   Genes: k141_168_17

8. Myo-inositol 3-phosphatase (MI3PP_1)
   H2O + 1D-myo-Inositol 3-phosphate → Myo-Inositol + Phosphate  (cytosol)
   Genes: k141_47_41

9. Tagatose-6-phosphate kinase (T6PK)
   ATP + D-Tagatose 6-phosphate → ADP + D-Tagatose 1,6-biphosphate + H+  (cytosol)
   Genes: k141_382_8